One subsystem of SRR9275332.asm1 (Gibbons-Lab/2021_microbiome_course_data), a genome-scale metabolic model of an organism or community that the file does not name: 9 reactions and 4 genes.
The model file names no subsystems; reactions are grouped by the subsystem or pathway that their identifiers have in BiGG, VMH, KEGG or MetaCyc, so a group may be only a fragment of its pathway.

1. Murein L,D-carboxypeptidase (murein4p4p) (periplasm), EC 3.4.17.13
   H2O + Two linked disacharide tetrapeptide murein units (uncrosslinked, middle of chain) => D-Alanine + Two linked disacharide tetrapeptide and tripeptide murein units (uncrosslinked, middle of chain)  (periplasm)
   MetaNetX MNXR143238

2. Murein polymerizing transglycosylase
   2 Undecaprenyl-diphospho-N-acetylmuramoyl-(N-acetylglucosamine)-L-ala-D-glu-meso-2,6-diaminopimeloyl-D-ala-D-ala [cytosol] => 2 H+ [cytosol] + Two linked disacharide pentapeptide murein units (uncrosslinked, middle of chain) [periplasm] + 2 Undecaprenyl diphosphate [cytosol]
   Genes: k141_22_35 or k141_40_122 or k141_40_127 or (k141_22_35 and k141_40_122)
   MetaNetX MNXR143249

3. Murein crosslinking transpeptidase 1A:(A2pm->D-ala) (periplasm)
   Two linked disacharide pentapeptide murein units (uncrosslinked, middle of chain) => D-Alanine + Two disacharide linked murein units, pentapeptide crosslinked tetrapeptide (A2pm->D-ala) (middle of chain)  (periplasm)
   Genes: k141_22_35 or k141_40_127 or k141_46_196 or (k141_40_127 and k141_46_196)
   MetaNetX MNXR101426

4. Murein D,D-carboxypeptidase (murein5px4p) (periplasm), EC 3.4.16.4
   H2O + Two disacharide linked murein units, pentapeptide crosslinked tetrapeptide (A2pm->D-ala) (middle of chain) => D-Alanine + Two disacharide linked murein units, tetrapeptide corsslinked tetrapeptide (A2pm->D-ala) (middle of chain)  (periplasm)
   MetaNetX MNXR143206

5. Murein crosslinking transpeptidase 1B:(A2pm->A2pm) (periplasm)
   Two linked disacharide pentapeptide murein units (uncrosslinked, middle of chain) => D-Alanyl-D-alanine + Two disacharide linked murein units, pentapeptide corsslinked tripeptide (A2pm->A2pm) (middle of chain)  (periplasm)
   Genes: k141_22_35
   MetaNetX MNXR143204

6. Murein L,D-carboxypeptidase (murein5px3p) (periplasm), EC 3.4.17.13
   H2O + Two disacharide linked murein units, pentapeptide corsslinked tripeptide (A2pm->A2pm) (middle of chain) => D-Alanyl-D-alanine + Two disacharide linked murein units, tripeptide crosslinked tripeptide (A2pm->A2pm) (middle of chain)  (periplasm)
   MetaNetX MNXR143241

7. Murein polymerizing transglycosylase 2 (three linked units)
   Two linked disacharide pentapeptide murein units (uncrosslinked, middle of chain) [periplasm] + Undecaprenyl-diphospho-N-acetylmuramoyl-(N-acetylglucosamine)-L-ala-D-glu-meso-2,6-diaminopimeloyl-D-ala-D-ala [cytosol] => H+ [cytosol] + Three linked disacharide pentapeptide murein units (uncrosslinked, middle of chain) [periplasm] + Undecaprenyl diphosphate [cytosol]
   Genes: k141_22_35 or k141_40_122 or (k141_22_35 and k141_40_122)
   MetaNetX MNXR143250

8. Murein crosslinking transpeptidase 1A:(A2pm->D-ala) (periplasm)
   Three linked disacharide pentapeptide murein units (uncrosslinked, middle of chain) => 2 D-Alanine + Three disacharide linked murein units (pentapeptide crosslinked tetrapeptide (A2pm->D-ala) tetrapeptide corsslinked tetrapeptide (A2pm->D-ala)) (middle of chain)  (periplasm)
   Genes: k141_22_35 or k141_40_127 or k141_46_196 or (k141_40_127 and k141_46_196)
   MetaNetX MNXR143205

9. Murein D,D-carboxypeptidase (murein5px4px4p) (periplasm), EC 3.4.16.4
   H2O + Three disacharide linked murein units (pentapeptide crosslinked tetrapeptide (A2pm->D-ala) tetrapeptide corsslinked tetrapeptide (A2pm->D-ala)) (middle of chain) => D-Alanine + Three disacharide linked murein units (tetrapeptide crosslinked tetrapeptide (A2pm->D-ala) & tetrapeptide corsslinked tetrapeptide (A2pm->D-ala)) (middle of chain)  (periplasm)
   MetaNetX MNXR143207

Genes: k141_22_35, k141_40_127, k141_46_196, k141_40_122

Subsystem: Murein Biosynthesis